# Biosynthesis of secondary metabolites - Rohdeia mirabilis Pla163
KEGG pathway rmj01110
Organism: Rohdeia mirabilis Pla163
Genes are placed on KEGG's reference pathway by orthology. The organism may not use every step.
Only part of this genome's gene assignments is listed here.
Class: Pathway map

Reactions
GTP <=> 2,5-Diamino-6-(5-phospho-D-ribosylamino)pyrimidin-4(3H)-one. GTP + 4 H2O <=> Formate + 2,5-Diamino-6-(5-phospho-D-ribosylamino)pyrimidin-4(3H)-one + 2 Orthophosphate (R00425, EC 3.5.4.25). Catalysed by 3,4-dihydroxy 2-butanone 4-phosphate synthase / GTP cyclohydrolase II: ribBA (Pla163_35890).
D-Ribulose 5-phosphate <=> L-3,4-Dihydroxybutan-2-one 4-phosphate. D-Ribulose 5-phosphate <=> L-3,4-Dihydroxybutan-2-one 4-phosphate + Formate (R07281, EC 4.1.99.12). Catalysed by 3,4-dihydroxy 2-butanone 4-phosphate synthase / GTP cyclohydrolase II: ribBA.
L-Methionine <=> S-Adenosyl-L-methionine. Orthophosphate + Diphosphate + S-Adenosyl-L-methionine <=> ATP + L-Methionine + H2O (R00177, EC 2.5.1.6). Catalysed by S-adenosylmethionine synthetase: metK (Pla163_22790).
Pyruvate <=> Phosphoenolpyruvate. ATP + Pyruvate <=> ADP + Phosphoenolpyruvate (R00200, EC 2.7.1.40). Catalysed by pyruvate kinase: pyk (Pla163_07230).
L-Serine <=> Pyruvate. L-Serine <=> Pyruvate + Ammonia (R00220, EC 4.3.1.19). Catalysed by threonine dehydratase: tdcB (Pla163_15430).
(S)-Malate <=> Fumarate. (S)-Malate <=> Fumarate + H2O (R01082, EC 4.2.1.2). Catalysed by fumarate hydratase, class II: fumC (Pla163_23370).
Succinate <=> Succinyl-CoA. ATP + Succinate + CoA <=> ADP + Orthophosphate + Succinyl-CoA (R00405, EC 6.2.1.5). Catalysed by succinyl-CoA synthetase alpha subunit: sucD (Pla163_23310).
L-Threonine <=> 2-Oxobutanoate. L-Threonine <=> 2-Oxobutanoate + Ammonia (R00996, EC 4.3.1.19). Catalysed by threonine dehydratase: tdcB.
2-(Formamido)-N1-(5'-phosphoribosyl)acetamidine <=> Aminoimidazole ribotide. ATP + 2-(Formamido)-N1-(5'-phosphoribosyl)acetamidine <=> ADP + Orthophosphate + Aminoimidazole ribotide (R04208, EC 6.3.3.1). Catalysed by phosphoribosylformylglycinamidine cyclo-ligase: purM (Pla163_20990).
